Starch and sucrose metabolism in Bifidobacteriaceae bacterium VN002
Subsystem of 2026097.4 (emmamglass/Gardnerella_Pangenome), a genome-scale metabolic model of Bifidobacteriaceae bacterium VN002. It holds 16 reactions and 19 genes.
The model file names no subsystems; reactions are grouped by the subsystem or pathway that their identifiers have in BiGG, VMH, KEGG or MetaCyc, so a group may be only a fragment of its pathway.
Identifiers like now:GBF35_11770 are KEGG genes, often of other species, which seem to stand in for this genome's matching genes.

- D-Glucoside + H2O <-> D-Glucose + ROH in the cytosol. D-Glucoside glucohydrolase (EC 3.2.1.21), encoded by now:GBF35_11770.
- Maltose <-> D-Glucose + Amylose in the cytosol. Glycoside Hydrolase Family 77 Protein, Located In Cytosol (EC 2.4.1.25), encoded by thf:MA03_05655 or gvg:HMPREF0421_20237 or gvg:HMPREF0421_21288.
- Glucose-1-phosphate + Amylose <-> Starch + Phosphate in the cytosol. 1,4-alpha-D-Glucan:orthophosphate alpha-D-glucosyltransferase (EC 2.4.1.1), encoded by gvh:HMPREF9231_1311 or thf:MA03_05655 or gvg:HMPREF0421_20237 or gva:HMPREF0424_0610 or gvg:HMPREF0421_21288 or gvh:HMPREF9231_0024 or gva:HMPREF0424_0023 or gvg:HMPREF0421_21227.
- H2O + Starch <-> TRHL in the cytosol. R09995, encoded by gvg:HMPREF0421_20568.
- Maltose <-> TRHL in the cytosol. Maltose alpha-D-glucosylmutase (EC 5.4.99.16), encoded by gvg:HMPREF0421_20243.
- CELB + H2O <-> 2 beta-D-Glucose in the cytosol. Cellobiose Glucohydrolase (EC 3.2.1.21), encoded by now:GBF35_11770.
- Brachiose + H2O <-> beta-D-Glucose + ALPHA-D-GLUCOSE in the cytosol. Isomaltose 6-alpha-D-glucanohydrolase (EC 3.2.1.10), encoded by gvh:HMPREF9231_0082.
- Maltose + H2O <-> 2 ALPHA-D-GLUCOSE in the cytosol. maltose glucohydrolase (EC 3.2.1.20), encoded by gwc:GWCH70_0704.
- H2O + Sucrose <-> FRUCTOSE + ALPHA-D-GLUCOSE in the cytosol. R06088 (EC 3.2.1.20, 3.2.1.26, 3.2.1.48), encoded by gwc:GWCH70_0704 or asg:FB03_00225.
- ATP + FRUCTOSE <-> ADP + H+ + 6-O-phosphonato-beta-D-fructofuranose in the cytosol. Hexokinase (EC 2.7.1.1, 2.7.1.4), encoded by gvh:HMPREF9231_0350.
- H2O -> beta-D-Glucose in the cytosol. 1,4-alpha-D-glucan glucohydrolase (EC 3.2.1.21, 3.2.1.3), encoded by now:GBF35_11770.
- 6-Phosphosucrose + H2O <-> D-glucose-6-phosphate + D-Fructose in the cytosol. Beta-Fructofuranosidase (EC 3.2.1.26), encoded by asg:FB03_00225.
- UDP -> UDP-glucose in the cytosol. UDP-glucose:glycogen 4-alpha-D-glucosyltransferase (EC 2.4.1.11, 2.4.1.12, 2.4.1.168), encoded by rrs:RoseRS_1065.
- H2O -> beta-D-Xylose in the cytosol. D-xylose xylohydrolase (EC 3.2.1.37), encoded by hol:HORIV_58920.
- Cyclomaltodextrin + H2O <-> Maltodextrin in the cytosol. Cyclomaltodextrin dextrin-hydrolase (decyclizing) (EC 3.2.1.54), encoded by gvh:HMPREF9231_0650.
- beta-D-Glucose 1-phosphate <-> beta-D-Glucose 6-phosphate in the cytosol. beta-D-Glucose 1-phosphate 1,6-phosphomutase (EC 5.4.2.6), encoded by aarg:Aargi30884_05980.

Genes: gvh:HMPREF9231_1311, thf:MA03_05655, gvg:HMPREF0421_20237, gva:HMPREF0424_0610, gvg:HMPREF0421_21288, gvh:HMPREF9231_0024, gva:HMPREF0424_0023, gvg:HMPREF0421_21227, now:GBF35_11770, gvg:HMPREF0421_20568, gwc:GWCH70_0704, asg:FB03_00225, gvh:HMPREF9231_0082, rrs:RoseRS_1065, hol:HORIV_58920, gvh:HMPREF9231_0350, gvh:HMPREF9231_0650, aarg:Aargi30884_05980, gvg:HMPREF0421_20243